AGORA2 Aeromonas veronii B565: Purine synthesis
Organism: Aeromonas veronii B565
13 reactions and 14 genes.

reaction | equation | compartment | EC | gene rule | PMID
adenylsuccinate lyase | N6-(1,2-Dicarboxyethyl)-AMP ⇌ AMP + Fumarate | cytosol | 4.3.2.2 | 998088.4.peg.1171 | -
adenylosuccinate lyase | (S)-2-[5-Amino-1-(5-phospho-D-ribosyl)imidazole-4-carboxamido]succinate ⇌ 5-Amino-1-(5-Phospho-D-ribosyl)imidazole-4-carboxamide + Fumarate | cytosol | 4.3.2.2 | 998088.4.peg.1171 | -
Phosphoribosylaminoimidazolecarboxamide Formyltransferase | 10-Formyltetrahydrofolate + 5-Amino-1-(5-Phospho-D-ribosyl)imidazole-4-carboxamide ⇌ 5-Formamido-1-(5-phospho-D-ribosyl)imidazole-4-carboxamide + 5,6,7,8-Tetrahydrofolate | cytosol | 2.1.2.3 | 998088.4.3440_12.peg | -
IMP Cyclohydrolase | H2O + IMP ⇌ 5-Formamido-1-(5-phospho-D-ribosyl)imidazole-4-carboxamide | cytosol | 2.1.2.3, 3.5.4.10 | 998088.4.3440_12.peg | -
Glutamine Phosphoribosyldiphosphate Amidotransferase | L-glutamine + H2O + 5-Phospho-alpha-D-ribose 1-diphosphate → L-glutamate + Diphosphate + 5-Phospho-beta-D-ribosylamine | cytosol | 2.4.2.14 | 998088.4.2286.peg | -
phosphoribosylglycinamide synthetase | ATP + Glycine + 5-Phospho-beta-D-ribosylamine → ADP + N1-(5-Phospho-D-ribosyl)glycinamide + H+ + phosphate | cytosol | 6.3.4.13 | 998088.4.3439.peg | -
phosphoribosylglycinamide formyltransferase, irreversible | 10-Formyltetrahydrofolate + N1-(5-Phospho-D-ribosyl)glycinamide → N2-Formyl-N1-(5-phospho-D-ribosyl)glycinamide + H+ + 5,6,7,8-Tetrahydrofolate | cytosol | 2.1.2.2 | 998088.4.1829_4.peg or 998088.4.2608_3.peg | -
Phosphoribosylformylglycinamidine Synthase | ATP + N2-Formyl-N1-(5-phospho-D-ribosyl)glycinamide + L-glutamine + H2O → ADP + 2-(Formamido)-N1-(5-phospho-D-ribosyl)acetamidine + L-glutamate + H+ + phosphate | cytosol | 6.3.5.3 | 998088.4.2376_5_6.peg or 998088.4.2376_5_6.peg | -
phosphoribosylaminoimidazole synthase | ATP + 2-(Formamido)-N1-(5-phospho-D-ribosyl)acetamidine → ADP + 5-amino-1-(5-phospho-D-ribosyl)imidazole + 2 H+ + phosphate | cytosol | 6.3.3.1 | 998088.4.2607_8.peg | -
Phosphoribosylaminoimidazole carboxylase | 5-amino-1-(5-phospho-D-ribosyl)imidazole + ATP + Bicarbonate → 5-amino-1-(5-phospho-D-ribosyl)imidazole-4-carboxylate + ADP + H+ + phosphate | cytosol | 4.1.1.21 | 998088.4.3848_22.peg or 998088.4.48_9.peg or 998088.4.49_22.peg | -
phosphoribosylaminoimidazolesuccinocarboxamide synthase | 5-amino-1-(5-phospho-D-ribosyl)imidazole-4-carboxylate + L-aspartate + ATP → (S)-2-[5-Amino-1-(5-phospho-D-ribosyl)imidazole-4-carboxamido]succinate + ADP + H+ + phosphate | cytosol | 6.3.2.6 | 998088.4.3373_10.peg | -
GAR transformylase-T | ATP + Formate + N1-(5-Phospho-D-ribosyl)glycinamide → ADP + N2-Formyl-N1-(5-phospho-D-ribosyl)glycinamide + H+ + phosphate | cytosol | 2.1.2.- | g.3886.peg.727 | -
Insosine Kinase | ATP + Inosine → ADP + H+ + IMP | cytosol | 2.7.1.73 | g.3886.peg.1187 | -